Pathway: Metabolic pathways - Pseudomonas wayambapalatensis (part 1 of 8)
KEGG pathway pwy01100
Organism: Pseudomonas wayambapalatensis (Prokaryotes > Bacteria > other Gammaproteobacteria > Pseudomonas)
Genes are placed on KEGG's reference pathway by orthology. The organism may not use every step.
Class: Pathway map

Fatty acid biosynthesis, elongation (module M00083, complete in this genome)
1) Acetyl-[acyl-carrier protein] + Malonyl-[acyl-carrier protein] <=> Acetoacetyl-[acp]. Acetyl-[acyl-carrier protein] + Malonyl-[acyl-carrier protein] <=> Acetoacetyl-[acp] + CO2 + Acyl-carrier protein (R04355, EC 2.3.1.179, 2.3.1.41). Catalysed by 3-oxoacyl-[acyl-carrier-protein] synthase I: fabB (HU734_009405); 3-oxoacyl-[acyl-carrier-protein] synthase II: fabF (HU734_018205).
2) Acetoacetyl-[acp] <=> (3R)-3-Hydroxybutanoyl-[acyl-carrier protein]. (3R)-3-Hydroxybutanoyl-[acyl-carrier protein] + NADP+ <=> Acetoacetyl-[acp] + NADPH + H+ (R04533, EC 1.1.1.100). Catalysed by 3-oxoacyl-[acyl-carrier protein] reductase: HU734_004115, HU734_008065, fabG (HU734_018215), HU734_018990.
3) (3R)-3-Hydroxybutanoyl-[acyl-carrier protein] <=> But-2-enoyl-[acyl-carrier protein]. (3R)-3-Hydroxybutanoyl-[acyl-carrier protein] <=> But-2-enoyl-[acyl-carrier protein] + H2O (R04428, EC 4.2.1.59). Catalysed by 3-hydroxyacyl-[acyl-carrier protein] dehydratase / trans-2-decenoyl-[acyl-carrier protein] isomerase: fabA (HU734_009410); 3-hydroxyacyl-[acyl-carrier-protein] dehydratase: fabZ (HU734_006465).
4) But-2-enoyl-[acyl-carrier protein] <=> Butyryl-[acp]. Butyryl-[acp] + NAD+ <=> But-2-enoyl-[acyl-carrier protein] + NADH + H+ (R04429, EC 1.3.1.9). Catalysed by enoyl-[acyl-carrier protein] reductase / trans-2-enoyl-CoA reductase (NAD+): HU734_021385.
5) Butyryl-[acp] + Malonyl-[acyl-carrier protein] <=> 3-Oxohexanoyl-[acp]. Butyryl-[acp] + Malonyl-[acyl-carrier protein] <=> 3-Oxohexanoyl-[acp] + CO2 + Acyl-carrier protein (R04952, EC 2.3.1.179, 2.3.1.41). Catalysed by 3-oxoacyl-[acyl-carrier-protein] synthase I: fabB; 3-oxoacyl-[acyl-carrier-protein] synthase II: fabF.
6) 3-Oxohexanoyl-[acp] <=> (3R)-3-Hydroxyhexanoyl-[acyl-carrier protein]. (3R)-3-Hydroxyhexanoyl-[acyl-carrier protein] + NADP+ <=> 3-Oxohexanoyl-[acp] + NADPH + H+ (R04953, EC 1.1.1.100). Catalysed by 3-oxoacyl-[acyl-carrier protein] reductase: HU734_004115, HU734_008065, fabG, HU734_018990.
7) (3R)-3-Hydroxyhexanoyl-[acyl-carrier protein] <=> trans-Hex-2-enoyl-[acp]. (3R)-3-Hydroxyhexanoyl-[acyl-carrier protein] <=> trans-Hex-2-enoyl-[acp] + H2O (R04954, EC 4.2.1.59). Catalysed by 3-hydroxyacyl-[acyl-carrier protein] dehydratase / trans-2-decenoyl-[acyl-carrier protein] isomerase: fabA; 3-hydroxyacyl-[acyl-carrier-protein] dehydratase: fabZ.
8) trans-Hex-2-enoyl-[acp] <=> Hexanoyl-[acp]. Hexanoyl-[acp] + NAD+ <=> trans-Hex-2-enoyl-[acp] + NADH + H+ (R04955, EC 1.3.1.9). Catalysed by enoyl-[acyl-carrier protein] reductase / trans-2-enoyl-CoA reductase (NAD+): HU734_021385.
9) Hexanoyl-[acp] + Malonyl-[acyl-carrier protein] <=> 3-Oxooctanoyl-[acp]. Hexanoyl-[acp] + Malonyl-[acyl-carrier protein] <=> 3-Oxooctanoyl-[acp] + CO2 + Acyl-carrier protein (R04957, EC 2.3.1.179, 2.3.1.41). Catalysed by 3-oxoacyl-[acyl-carrier-protein] synthase I: fabB; 3-oxoacyl-[acyl-carrier-protein] synthase II: fabF.
10) 3-Oxooctanoyl-[acp] <=> (3R)-3-Hydroxyoctanoyl-[acyl-carrier protein]. (3R)-3-Hydroxyoctanoyl-[acyl-carrier protein] + NADP+ <=> 3-Oxooctanoyl-[acp] + NADPH + H+ (R04536, EC 1.1.1.100). Catalysed by 3-oxoacyl-[acyl-carrier protein] reductase: HU734_004115, HU734_008065, fabG, HU734_018990.
11) (3R)-3-Hydroxyoctanoyl-[acyl-carrier protein] <=> trans-Oct-2-enoyl-[acp]. (3R)-3-Hydroxyoctanoyl-[acyl-carrier protein] <=> trans-Oct-2-enoyl-[acp] + H2O (R04537, EC 4.2.1.59). Catalysed by 3-hydroxyacyl-[acyl-carrier protein] dehydratase / trans-2-decenoyl-[acyl-carrier protein] isomerase: fabA; 3-hydroxyacyl-[acyl-carrier-protein] dehydratase: fabZ.
12) trans-Oct-2-enoyl-[acp] <=> Octanoyl-[acp]. Octanoyl-[acp] + NAD+ <=> trans-Oct-2-enoyl-[acp] + NADH + H+ (R04958, EC 1.3.1.9). Catalysed by enoyl-[acyl-carrier protein] reductase / trans-2-enoyl-CoA reductase (NAD+): HU734_021385.
13) Octanoyl-[acp] + Malonyl-[acyl-carrier protein] <=> 3-Oxodecanoyl-[acp]. Octanoyl-[acp] + Malonyl-[acyl-carrier protein] <=> 3-Oxodecanoyl-[acp] + CO2 + Acyl-carrier protein (R04960, EC 2.3.1.179, 2.3.1.41). Catalysed by 3-oxoacyl-[acyl-carrier-protein] synthase I: fabB; 3-oxoacyl-[acyl-carrier-protein] synthase II: fabF.
14) 3-Oxodecanoyl-[acp] <=> (3R)-3-Hydroxydecanoyl-[acyl-carrier protein]. (3R)-3-Hydroxydecanoyl-[acyl-carrier protein] + NADP+ <=> 3-Oxodecanoyl-[acp] + NADPH (R04534, EC 1.1.1.100). Catalysed by 3-oxoacyl-[acyl-carrier protein] reductase: HU734_004115, HU734_008065, fabG, HU734_018990.
15) (3R)-3-Hydroxydecanoyl-[acyl-carrier protein] <=> trans-Dec-2-enoyl-[acp]. (3R)-3-Hydroxydecanoyl-[acyl-carrier protein] <=> trans-Dec-2-enoyl-[acp] + H2O (R04535, EC 4.2.1.59). Catalysed by 3-hydroxyacyl-[acyl-carrier protein] dehydratase / trans-2-decenoyl-[acyl-carrier protein] isomerase: fabA; 3-hydroxyacyl-[acyl-carrier-protein] dehydratase: fabZ.
16) trans-Dec-2-enoyl-[acp] <=> Decanoyl-[acp]. Decanoyl-[acp] + NAD+ <=> trans-Dec-2-enoyl-[acp] + NADH + H+ (R04961, EC 1.3.1.9). Catalysed by enoyl-[acyl-carrier protein] reductase / trans-2-enoyl-CoA reductase (NAD+): HU734_021385.
17) Decanoyl-[acp] + Malonyl-[acyl-carrier protein] <=> 3-Oxododecanoyl-[acp]. Decanoyl-[acp] + Malonyl-[acyl-carrier protein] <=> 3-Oxododecanoyl-[acp] + CO2 + Acyl-carrier protein (R04963, EC 2.3.1.179, 2.3.1.41). Catalysed by 3-oxoacyl-[acyl-carrier-protein] synthase I: fabB; 3-oxoacyl-[acyl-carrier-protein] synthase II: fabF.
18) 3-Oxododecanoyl-[acp] <=> (3R)-3-Hydroxydodecanoyl-[acyl-carrier protein]. (3R)-3-Hydroxydodecanoyl-[acyl-carrier protein] + NADP+ <=> 3-Oxododecanoyl-[acp] + NADPH + H+ (R04964, EC 1.1.1.100). Catalysed by 3-oxoacyl-[acyl-carrier protein] reductase: HU734_004115, HU734_008065, fabG, HU734_018990.
19) (3R)-3-Hydroxydodecanoyl-[acyl-carrier protein] <=> trans-Dodec-2-enoyl-[acp]. (3R)-3-Hydroxydodecanoyl-[acyl-carrier protein] <=> trans-Dodec-2-enoyl-[acp] + H2O (R04965, EC 4.2.1.59). Catalysed by 3-hydroxyacyl-[acyl-carrier protein] dehydratase / trans-2-decenoyl-[acyl-carrier protein] isomerase: fabA; 3-hydroxyacyl-[acyl-carrier-protein] dehydratase: fabZ.
20) trans-Dodec-2-enoyl-[acp] <=> Dodecanoyl-[acyl-carrier protein]. Dodecanoyl-[acyl-carrier protein] + NAD+ <=> trans-Dodec-2-enoyl-[acp] + NADH + H+ (R04724, EC 1.3.1.9). Catalysed by enoyl-[acyl-carrier protein] reductase / trans-2-enoyl-CoA reductase (NAD+): HU734_021385.
21) Dodecanoyl-[acyl-carrier protein] + Malonyl-[acyl-carrier protein] <=> 3-Oxotetradecanoyl-[acp]. Dodecanoyl-[acyl-carrier protein] + Malonyl-[acyl-carrier protein] <=> 3-Oxotetradecanoyl-[acp] + CO2 + Acyl-carrier protein (R04726, EC 2.3.1.179, 2.3.1.41). Catalysed by 3-oxoacyl-[acyl-carrier-protein] synthase I: fabB; 3-oxoacyl-[acyl-carrier-protein] synthase II: fabF.
22) 3-Oxotetradecanoyl-[acp] <=> (3R)-3-Hydroxytetradecanoyl-[acyl-carrier protein]. (3R)-3-Hydroxytetradecanoyl-[acyl-carrier protein] + NADP+ <=> 3-Oxotetradecanoyl-[acp] + NADPH + H+ (R04566, EC 1.1.1.100). Catalysed by 3-oxoacyl-[acyl-carrier protein] reductase: HU734_004115, HU734_008065, fabG, HU734_018990.
23) (3R)-3-Hydroxytetradecanoyl-[acyl-carrier protein] <=> trans-Tetradec-2-enoyl-[acp]. (3R)-3-Hydroxytetradecanoyl-[acyl-carrier protein] <=> trans-Tetradec-2-enoyl-[acp] + H2O (R04568, EC 4.2.1.59). Catalysed by 3-hydroxyacyl-[acyl-carrier protein] dehydratase / trans-2-decenoyl-[acyl-carrier protein] isomerase: fabA; 3-hydroxyacyl-[acyl-carrier-protein] dehydratase: fabZ.
24) trans-Tetradec-2-enoyl-[acp] <=> Tetradecanoyl-[acp]. Tetradecanoyl-[acp] + NAD+ <=> trans-Tetradec-2-enoyl-[acp] + NADH + H+ (R04966, EC 1.3.1.9). Catalysed by enoyl-[acyl-carrier protein] reductase / trans-2-enoyl-CoA reductase (NAD+): HU734_021385.
25) Tetradecanoyl-[acp] + Malonyl-[acyl-carrier protein] <=> 3-Oxohexadecanoyl-[acp]. Tetradecanoyl-[acp] + Malonyl-[acyl-carrier protein] <=> 3-Oxohexadecanoyl-[acp] + CO2 + Acyl-carrier protein (R04968, EC 2.3.1.179, 2.3.1.41). Catalysed by 3-oxoacyl-[acyl-carrier-protein] synthase I: fabB; 3-oxoacyl-[acyl-carrier-protein] synthase II: fabF.
26) 3-Oxohexadecanoyl-[acp] <=> (3R)-3-Hydroxypalmitoyl-[acyl-carrier protein]. (3R)-3-Hydroxypalmitoyl-[acyl-carrier protein] + NADP+ <=> 3-Oxohexadecanoyl-[acp] + NADPH + H+ (R04543, EC 1.1.1.100). Catalysed by 3-oxoacyl-[acyl-carrier protein] reductase: HU734_004115, HU734_008065, fabG, HU734_018990.
27) (3R)-3-Hydroxypalmitoyl-[acyl-carrier protein] <=> trans-Hexadec-2-enoyl-[acp]. (3R)-3-Hydroxypalmitoyl-[acyl-carrier protein] <=> trans-Hexadec-2-enoyl-[acp] + H2O (R04544, EC 4.2.1.59). Catalysed by 3-hydroxyacyl-[acyl-carrier protein] dehydratase / trans-2-decenoyl-[acyl-carrier protein] isomerase: fabA; 3-hydroxyacyl-[acyl-carrier-protein] dehydratase: fabZ.
28) trans-Hexadec-2-enoyl-[acp] <=> Hexadecanoyl-[acp]. Hexadecanoyl-[acp] + NAD+ <=> trans-Hexadec-2-enoyl-[acp] + NADH + H+ (R04969, EC 1.3.1.9). Catalysed by enoyl-[acyl-carrier protein] reductase / trans-2-enoyl-CoA reductase (NAD+): HU734_021385.

beta-Oxidation (module M00087, complete in this genome)
1) Palmitoyl-CoA <=> trans-Hexadec-2-enoyl-CoA. Palmitoyl-CoA + FAD <=> trans-Hexadec-2-enoyl-CoA + FADH2 (R01279, EC 1.3.8.7, 1.3.99.-). Catalysed by acyl-CoA dehydrogenase: HU734_004490, HU734_012900, HU734_013890, HU734_015275; acyl-CoA dehydrogenase: HU734_018325.
2) trans-Hexadec-2-enoyl-CoA <=> (S)-3-Hydroxyhexadecanoyl-CoA. (S)-3-Hydroxyhexadecanoyl-CoA <=> trans-Hexadec-2-enoyl-CoA + H2O (R04738, EC 4.2.1.17). Catalysed by enoyl-CoA hydratase: HU734_009640, HU734_013980; 3-hydroxyacyl-CoA dehydrogenase / enoyl-CoA hydratase / 3-hydroxybutyryl-CoA epimerase / enoyl-CoA isomerase: fadB (HU734_009000).
3) (S)-3-Hydroxyhexadecanoyl-CoA <=> 3-Oxopalmitoyl-CoA. (S)-3-Hydroxyhexadecanoyl-CoA + NAD+ <=> 3-Oxopalmitoyl-CoA + NADH + H+ (R04737, EC 1.1.1.35). Catalysed by 3-hydroxyacyl-CoA dehydrogenase / enoyl-CoA hydratase / 3-hydroxybutyryl-CoA epimerase / enoyl-CoA isomerase: fadB.
4) 3-Oxopalmitoyl-CoA <=> Tetradecanoyl-CoA + Acetyl-CoA. Tetradecanoyl-CoA + Acetyl-CoA <=> CoA + 3-Oxopalmitoyl-CoA (R03991, EC 2.3.1.16). Catalysed by acetyl-CoA acyltransferase: fadA (HU734_009005).
5) Tetradecanoyl-CoA <=> trans-Tetradec-2-enoyl-CoA. Tetradecanoyl-CoA + FAD <=> trans-Tetradec-2-enoyl-CoA + FADH2 (R03990, EC 1.3.8.7, 1.3.99.-). Catalysed by acyl-CoA dehydrogenase: HU734_004490, HU734_012900, HU734_013890, HU734_015275; acyl-CoA dehydrogenase: HU734_018325.
6) trans-Tetradec-2-enoyl-CoA <=> (S)-3-Hydroxytetradecanoyl-CoA. (S)-3-Hydroxytetradecanoyl-CoA <=> trans-Tetradec-2-enoyl-CoA + H2O (R04740, EC 4.2.1.17). Catalysed by enoyl-CoA hydratase: HU734_009640, HU734_013980; 3-hydroxyacyl-CoA dehydrogenase / enoyl-CoA hydratase / 3-hydroxybutyryl-CoA epimerase / enoyl-CoA isomerase: fadB.
7) (S)-3-Hydroxytetradecanoyl-CoA <=> 3-Oxotetradecanoyl-CoA. (S)-3-Hydroxytetradecanoyl-CoA + NAD+ <=> 3-Oxotetradecanoyl-CoA + NADH (R04739, EC 1.1.1.35). Catalysed by 3-hydroxyacyl-CoA dehydrogenase / enoyl-CoA hydratase / 3-hydroxybutyryl-CoA epimerase / enoyl-CoA isomerase: fadB.
8) 3-Oxotetradecanoyl-CoA <=> Lauroyl-CoA + Acetyl-CoA. Lauroyl-CoA + Acetyl-CoA <=> CoA + 3-Oxotetradecanoyl-CoA (R03858, EC 2.3.1.16). Catalysed by acetyl-CoA acyltransferase: fadA.
9) Lauroyl-CoA <=> 2-trans-Dodecenoyl-CoA. Lauroyl-CoA + FAD <=> 2-trans-Dodecenoyl-CoA + FADH2 (R03857, EC 1.3.8.7, 1.3.99.-). Catalysed by acyl-CoA dehydrogenase: HU734_004490, HU734_012900, HU734_013890, HU734_015275; acyl-CoA dehydrogenase: HU734_018325.
10) 2-trans-Dodecenoyl-CoA <=> (S)-3-Hydroxydodecanoyl-CoA. (S)-3-Hydroxydodecanoyl-CoA <=> 2-trans-Dodecenoyl-CoA + H2O (R04170, EC 4.2.1.17). Catalysed by enoyl-CoA hydratase: HU734_009640, HU734_013980; 3-hydroxyacyl-CoA dehydrogenase / enoyl-CoA hydratase / 3-hydroxybutyryl-CoA epimerase / enoyl-CoA isomerase: fadB.
11) (S)-3-Hydroxydodecanoyl-CoA <=> 3-Oxododecanoyl-CoA. (S)-3-Hydroxydodecanoyl-CoA + NAD+ <=> 3-Oxododecanoyl-CoA + NADH + H+ (R04741, EC 1.1.1.35). Catalysed by 3-hydroxyacyl-CoA dehydrogenase / enoyl-CoA hydratase / 3-hydroxybutyryl-CoA epimerase / enoyl-CoA isomerase: fadB.
12) 3-Oxododecanoyl-CoA <=> Decanoyl-CoA + Acetyl-CoA. Decanoyl-CoA + Acetyl-CoA <=> CoA + 3-Oxododecanoyl-CoA (R04742, EC 2.3.1.16). Catalysed by acetyl-CoA acyltransferase: fadA.
13) Decanoyl-CoA <=> trans-Dec-2-enoyl-CoA. Decanoyl-CoA + FAD <=> trans-Dec-2-enoyl-CoA + FADH2 (R04754, EC 1.3.8.7, 1.3.99.-). Catalysed by acyl-CoA dehydrogenase: HU734_004490, HU734_012900, HU734_013890, HU734_015275; acyl-CoA dehydrogenase: HU734_018325.
14) trans-Dec-2-enoyl-CoA <=> (S)-Hydroxydecanoyl-CoA. (S)-Hydroxydecanoyl-CoA <=> trans-Dec-2-enoyl-CoA + H2O (R04744, EC 4.2.1.17). Catalysed by enoyl-CoA hydratase: HU734_009640, HU734_013980; 3-hydroxyacyl-CoA dehydrogenase / enoyl-CoA hydratase / 3-hydroxybutyryl-CoA epimerase / enoyl-CoA isomerase: fadB.
15) (S)-Hydroxydecanoyl-CoA <=> 3-Oxodecanoyl-CoA. Reaction R04743. No gene is listed for this step.
16) 3-Oxodecanoyl-CoA <=> Octanoyl-CoA + Acetyl-CoA. Octanoyl-CoA + Acetyl-CoA <=> CoA + 3-Oxodecanoyl-CoA (R03778, EC 2.3.1.16). Catalysed by acetyl-CoA acyltransferase: fadA.
17) Octanoyl-CoA <=> trans-Oct-2-enoyl-CoA. Octanoyl-CoA + FAD <=> trans-Oct-2-enoyl-CoA + FADH2 (R03777, EC 1.3.8.7, 1.3.99.-). Catalysed by acyl-CoA dehydrogenase: HU734_004490, HU734_012900, HU734_013890, HU734_015275; acyl-CoA dehydrogenase: HU734_018325.
18) trans-Oct-2-enoyl-CoA <=> (S)-3-Hydroxyoctanoyl-CoA. (S)-3-Hydroxyoctanoyl-CoA <=> trans-Oct-2-enoyl-CoA + H2O (R04746, EC 4.2.1.17). Catalysed by enoyl-CoA hydratase: HU734_009640, HU734_013980; 3-hydroxyacyl-CoA dehydrogenase / enoyl-CoA hydratase / 3-hydroxybutyryl-CoA epimerase / enoyl-CoA isomerase: fadB.
19) (S)-3-Hydroxyoctanoyl-CoA <=> 3-Oxooctanoyl-CoA. (S)-3-Hydroxyoctanoyl-CoA + NAD+ <=> 3-Oxooctanoyl-CoA + NADH + H+ (R04745, EC 1.1.1.35). Catalysed by 3-hydroxyacyl-CoA dehydrogenase / enoyl-CoA hydratase / 3-hydroxybutyryl-CoA epimerase / enoyl-CoA isomerase: fadB.
20) 3-Oxooctanoyl-CoA <=> Hexanoyl-CoA + Acetyl-CoA. Hexanoyl-CoA + Acetyl-CoA <=> CoA + 3-Oxooctanoyl-CoA (R04747, EC 2.3.1.16). Catalysed by acetyl-CoA acyltransferase: fadA.
21) Hexanoyl-CoA <=> trans-Hex-2-enoyl-CoA. Hexanoyl-CoA + FAD <=> trans-Hex-2-enoyl-CoA + FADH2 (R04751, EC 1.3.8.1, 1.3.8.7, 1.3.99.-). Catalysed by butyryl-CoA dehydrogenase: HU734_009635; acyl-CoA dehydrogenase: HU734_004490, HU734_012900, HU734_013890, HU734_015275; acyl-CoA dehydrogenase: HU734_018325.
22) trans-Hex-2-enoyl-CoA <=> (S)-Hydroxyhexanoyl-CoA. (S)-Hydroxyhexanoyl-CoA <=> trans-Hex-2-enoyl-CoA + H2O (R04749, EC 4.2.1.17). Catalysed by enoyl-CoA hydratase: HU734_009640, HU734_013980; 3-hydroxyacyl-CoA dehydrogenase / enoyl-CoA hydratase / 3-hydroxybutyryl-CoA epimerase / enoyl-CoA isomerase: fadB.
23) (S)-Hydroxyhexanoyl-CoA <=> 3-Oxohexanoyl-CoA. (S)-Hydroxyhexanoyl-CoA + NAD+ <=> 3-Oxohexanoyl-CoA + NADH + H+ (R04748, EC 1.1.1.35). Catalysed by 3-hydroxyacyl-CoA dehydrogenase / enoyl-CoA hydratase / 3-hydroxybutyryl-CoA epimerase / enoyl-CoA isomerase: fadB.
24) 3-Oxohexanoyl-CoA <=> Butanoyl-CoA + Acetyl-CoA. Acetyl-CoA + Butanoyl-CoA <=> CoA + 3-Oxohexanoyl-CoA (R01177, EC 2.3.1.16, 2.3.1.9). Catalysed by acetyl-CoA C-acetyltransferase: HU734_004120, HU734_009630, HU734_012675, HU734_021415; acetyl-CoA acyltransferase: fadA.
25) Butanoyl-CoA <=> Crotonoyl-CoA. Butanoyl-CoA + FAD <=> FADH2 + Crotonoyl-CoA (R01175, EC 1.3.8.1, 1.3.8.7, 1.3.99.-). Catalysed by butyryl-CoA dehydrogenase: HU734_009635; acyl-CoA dehydrogenase: HU734_004490, HU734_012900, HU734_013890, HU734_015275; acyl-CoA dehydrogenase: HU734_018325.
26) Crotonoyl-CoA <=> (S)-3-Hydroxybutanoyl-CoA. (S)-3-Hydroxybutanoyl-CoA <=> Crotonoyl-CoA + H2O (R03026, EC 4.2.1.17). Catalysed by enoyl-CoA hydratase: HU734_009640, HU734_013980; 3-hydroxyacyl-CoA dehydrogenase / enoyl-CoA hydratase / 3-hydroxybutyryl-CoA epimerase / enoyl-CoA isomerase: fadB.
27) (S)-3-Hydroxybutanoyl-CoA <=> Acetoacetyl-CoA. (S)-3-Hydroxybutanoyl-CoA + NAD+ <=> Acetoacetyl-CoA + NADH + H+ (R01975, EC 1.1.1.35). Catalysed by 3-hydroxyacyl-CoA dehydrogenase / enoyl-CoA hydratase / 3-hydroxybutyryl-CoA epimerase / enoyl-CoA isomerase: fadB.
28) Acetoacetyl-CoA <=> Acetyl-CoA. 2 Acetyl-CoA <=> CoA + Acetoacetyl-CoA (R00238, EC 2.3.1.16, 2.3.1.9). Catalysed by acetyl-CoA C-acetyltransferase: HU734_004120, HU734_009630, HU734_012675, HU734_021415; acetyl-CoA acyltransferase: fadA.

Citrate cycle (TCA cycle, Krebs cycle) (module M00009, complete in this genome)
1) Acetyl-CoA + Oxaloacetate <=> Citrate. Citrate + CoA <=> Acetyl-CoA + H2O + Oxaloacetate (R00351, EC 2.3.3.1, 2.3.3.5). Catalysed by citrate synthase: gltA (HU734_009310); 2-methylcitrate synthase: prpC (HU734_016895).
2) Citrate <=> Isocitrate. Citrate <=> cis-Aconitate + H2O (R01325, EC 4.2.1.3). Catalysed by aconitate hydratase: acnA (HU734_017405), acnA (HU734_019425); aconitate hydratase 2 / 2-methylisocitrate dehydratase: acnB (HU734_016880). Then: Isocitrate <=> cis-Aconitate + H2O (R01900, EC 4.2.1.3). Catalysed by aconitate hydratase: acnA; aconitate hydratase 2 / 2-methylisocitrate dehydratase: acnB. Alternatively: Citrate <=> Isocitrate (R01324, EC 4.2.1.3). Catalysed by aconitate hydratase: acnA; aconitate hydratase 2 / 2-methylisocitrate dehydratase: acnB.
3) Isocitrate <=> 2-Oxoglutarate. Isocitrate + NADP+ <=> Oxalosuccinate + NADPH + H+ (R01899, EC 1.1.1.42). Catalysed by isocitrate dehydrogenase: icd (HU734_016485), HU734_016490. Then: Oxalosuccinate <=> 2-Oxoglutarate + CO2 (R00268, EC 1.1.1.42). Catalysed by isocitrate dehydrogenase: icd, HU734_016490. Alternatively: Isocitrate + NADP+ <=> 2-Oxoglutarate + CO2 + NADPH + H+ (R00267, EC 1.1.1.42). Catalysed by isocitrate dehydrogenase: icd, HU734_016490.
4) 2-Oxoglutarate + Enzyme N6-(lipoyl)lysine => [Dihydrolipoyllysine-residue succinyltransferase] S-succinyldihydrolipoyllysine. 2-Oxoglutarate + Thiamin diphosphate <=> 3-Carboxy-1-hydroxypropyl-ThPP + CO2 (R00621, EC 1.2.4.2). Catalysed by 2-oxoglutarate dehydrogenase E1 component: HU734_009335. Then: 3-Carboxy-1-hydroxypropyl-ThPP + Enzyme N6-(lipoyl)lysine <=> [Dihydrolipoyllysine-residue succinyltransferase] S-succinyldihydrolipoyllysine + Thiamin diphosphate (R03316, EC 1.2.4.2). Catalysed by 2-oxoglutarate dehydrogenase E1 component: HU734_009335. Alternatively: 2-Oxoglutarate + Enzyme N6-(lipoyl)lysine <=> [Dihydrolipoyllysine-residue succinyltransferase] S-succinyldihydrolipoyllysine + CO2 (R01700, EC 1.2.4.2). Catalysed by 2-oxoglutarate dehydrogenase E1 component: HU734_009335.
5) [Dihydrolipoyllysine-residue succinyltransferase] S-succinyldihydrolipoyllysine => Succinyl-CoA + Enzyme N6-(dihydrolipoyl)lysine. Succinyl-CoA + Enzyme N6-(dihydrolipoyl)lysine <=> CoA + [Dihydrolipoyllysine-residue succinyltransferase] S-succinyldihydrolipoyllysine (R02570, EC 2.3.1.61). Catalysed by 2-oxoglutarate dehydrogenase E2 component (dihydrolipoamide succinyltransferase): odhB (HU734_009340).
6) Enzyme N6-(dihydrolipoyl)lysine <=> Enzyme N6-(lipoyl)lysine. Enzyme N6-(dihydrolipoyl)lysine + NAD+ <=> Enzyme N6-(lipoyl)lysine + NADH + H+ (R07618, EC 1.8.1.4). Catalysed by dihydrolipoyl dehydrogenase: lpdA (HU734_001025), lpdA (HU734_008335), lpdA (HU734_009345).
7) Succinyl-CoA <=> Succinate. ATP + Succinate + CoA <=> ADP + Orthophosphate + Succinyl-CoA (R00405, EC 6.2.1.5). Catalysed by succinyl-CoA synthetase alpha subunit: sucD (HU734_009355); succinyl-CoA synthetase beta subunit: sucC (HU734_009350). Alternatively: Succinyl-CoA + Acetate <=> Acetyl-CoA + Succinate (R10343, EC 2.8.3.18). Catalysed by succinyl-CoA:acetate CoA-transferase: HU734_001425.
8) Succinate <=> Fumarate. Quinone + Succinate <=> Hydroquinone + Fumarate (R02164, EC 1.3.5.1). Catalysed by succinate dehydrogenase flavoprotein subunit: sdhA (HU734_009325); succinate dehydrogenase iron-sulfur subunit: HU734_009330; succinate dehydrogenase cytochrome b subunit: sdhC (HU734_009315); succinate dehydrogenase membrane anchor subunit: sdhD (HU734_009320).
9) Fumarate <=> (S)-Malate. (S)-Malate <=> Fumarate + H2O (R01082, EC 4.2.1.2). Catalysed by fumarate hydratase, class I: HU734_006020; fumarate hydratase, class II: HU734_007580, HU734_021020.
10) (S)-Malate <=> Oxaloacetate. (S)-Malate + Quinone <=> Oxaloacetate + Hydroquinone (R00361, EC 1.1.5.4). Catalysed by malate dehydrogenase (quinone): mqo (HU734_019140), mqo (HU734_021695).

De novo purine biosynthesis, PRPP + glutamine => IMP (module M00048, complete in this genome)
1) 5-Phospho-alpha-D-ribose 1-diphosphate + L-Glutamine <=> 5-Phosphoribosylamine. 5-Phosphoribosylamine + Diphosphate + L-Glutamate <=> L-Glutamine + 5-Phospho-alpha-D-ribose 1-diphosphate + H2O (R01072, EC 2.4.2.14). Catalysed by amidophosphoribosyltransferase: purF (HU734_017995).
2) 5-Phosphoribosylamine <=> 5'-Phosphoribosylglycinamide. ATP + 5-Phosphoribosylamine + Glycine <=> ADP + Orthophosphate + 5'-Phosphoribosylglycinamide (R04144, EC 6.3.4.13). Catalysed by phosphoribosylamine---glycine ligase: purD (HU734_003905).
3) 5'-Phosphoribosylglycinamide <=> 5'-Phosphoribosyl-N-formylglycinamide. 10-Formyltetrahydrofolate + 5'-Phosphoribosylglycinamide <=> Tetrahydrofolate + 5'-Phosphoribosyl-N-formylglycinamide (R04325, EC 2.1.2.2). Catalysed by phosphoribosylglycinamide formyltransferase 1: purN (HU734_019160). Alternatively: Formate + ATP + 5'-Phosphoribosylglycinamide <=> ADP + Orthophosphate + 5'-Phosphoribosyl-N-formylglycinamide (R06974, EC 6.3.1.21). Catalysed by phosphoribosylglycinamide formyltransferase 2: purT (HU734_020395).
4) 5'-Phosphoribosyl-N-formylglycinamide <=> 2-(Formamido)-N1-(5'-phosphoribosyl)acetamidine. ATP + 5'-Phosphoribosyl-N-formylglycinamide + L-Glutamine + H2O <=> ADP + Orthophosphate + 2-(Formamido)-N1-(5'-phosphoribosyl)acetamidine + L-Glutamate (R04463, EC 6.3.5.3). Catalysed by phosphoribosylformylglycinamidine synthase: purL (HU734_020540).
5) 2-(Formamido)-N1-(5'-phosphoribosyl)acetamidine <=> Aminoimidazole ribotide. ATP + 2-(Formamido)-N1-(5'-phosphoribosyl)acetamidine <=> ADP + Orthophosphate + Aminoimidazole ribotide (R04208, EC 6.3.3.1). Catalysed by phosphoribosylformylglycinamidine cyclo-ligase: purM (HU734_019155).
6) Aminoimidazole ribotide <=> 5-Carboxyamino-1-(5-phospho-D-ribosyl)imidazole. ATP + Aminoimidazole ribotide + HCO3- <=> ADP + Orthophosphate + 5-Carboxyamino-1-(5-phospho-D-ribosyl)imidazole (R07404, EC 6.3.4.18). Catalysed by 5-(carboxyamino)imidazole ribonucleotide synthase: HU734_001190.
7) 5-Carboxyamino-1-(5-phospho-D-ribosyl)imidazole <=> 1-(5-Phospho-D-ribosyl)-5-amino-4-imidazolecarboxylate (R07405, EC 5.4.99.18). Catalysed by 5-(carboxyamino)imidazole ribonucleotide mutase: purE (HU734_001185).
8) 1-(5-Phospho-D-ribosyl)-5-amino-4-imidazolecarboxylate <=> 1-(5'-Phosphoribosyl)-5-amino-4-(N-succinocarboxamide)-imidazole. ATP + 1-(5-Phospho-D-ribosyl)-5-amino-4-imidazolecarboxylate + L-Aspartate <=> ADP + Orthophosphate + 1-(5'-Phosphoribosyl)-5-amino-4-(N-succinocarboxamide)-imidazole (R04591, EC 6.3.2.6). Catalysed by phosphoribosylaminoimidazole-succinocarboxamide synthase: HU734_007065.
9) 1-(5'-Phosphoribosyl)-5-amino-4-(N-succinocarboxamide)-imidazole <=> 1-(5'-Phosphoribosyl)-5-amino-4-imidazolecarboxamide. 1-(5'-Phosphoribosyl)-5-amino-4-(N-succinocarboxamide)-imidazole <=> Fumarate + 1-(5'-Phosphoribosyl)-5-amino-4-imidazolecarboxamide (R04559, EC 4.3.2.2). Catalysed by adenylosuccinate lyase: purB (HU734_016510).
10) 1-(5'-Phosphoribosyl)-5-amino-4-imidazolecarboxamide <=> 1-(5'-Phosphoribosyl)-5-formamido-4-imidazolecarboxamide. 10-Formyltetrahydrofolate + 1-(5'-Phosphoribosyl)-5-amino-4-imidazolecarboxamide <=> Tetrahydrofolate + 1-(5'-Phosphoribosyl)-5-formamido-4-imidazolecarboxamide (R04560, EC 2.1.2.3). Catalysed by phosphoribosylaminoimidazolecarboxamide formyltransferase / IMP cyclohydrolase: purH (HU734_003910).
11) 1-(5'-Phosphoribosyl)-5-formamido-4-imidazolecarboxamide <=> IMP. IMP + H2O <=> 1-(5'-Phosphoribosyl)-5-formamido-4-imidazolecarboxamide (R01127, EC 3.5.4.10). Catalysed by phosphoribosylaminoimidazolecarboxamide formyltransferase / IMP cyclohydrolase: purH.

Valine/isoleucine biosynthesis, pyruvate => valine / 2-oxobutanoate => isoleucine (module M00019, complete in this genome)
1) Pyruvate <=> (S)-2-Acetolactate. (S)-2-Acetolactate + CO2 <=> 2 Pyruvate (R00226, EC 2.2.1.6). Catalysed by acetolactate synthase I/II/III large subunit: HU734_006215, HU734_019410, HU734_022240; acetolactate synthase I/III small subunit: ilvN (HU734_022235).
2) (S)-2-Acetolactate <=> 3-Hydroxy-3-methyl-2-oxobutanoic acid (R05071, EC 1.1.1.86). Catalysed by ketol-acid reductoisomerase: ilvC (HU734_022230).
3) 3-Hydroxy-3-methyl-2-oxobutanoic acid => (R)-2,3-Dihydroxy-3-methylbutanoate. (R)-2,3-Dihydroxy-3-methylbutanoate + NADP+ <=> 3-Hydroxy-3-methyl-2-oxobutanoic acid + NADPH + H+ (R04440, EC 1.1.1.86). Catalysed by ketol-acid reductoisomerase: ilvC.
* Alternative to steps 2-3: (S)-2-Acetolactate => (R)-2,3-Dihydroxy-3-methylbutanoate. (R)-2,3-Dihydroxy-3-methylbutanoate + NADP+ <=> (S)-2-Acetolactate + NADPH + H+ (R04439, EC 1.1.1.86). Catalysed by ketol-acid reductoisomerase: ilvC.
4) (R)-2,3-Dihydroxy-3-methylbutanoate <=> 3-Methyl-2-oxobutanoic acid. (R)-2,3-Dihydroxy-3-methylbutanoate <=> 3-Methyl-2-oxobutanoic acid + H2O (R04441, EC 4.2.1.9). Catalysed by dihydroxy-acid dehydratase: ilvD (HU734_001975).
5) 3-Methyl-2-oxobutanoic acid <=> L-Valine. L-Valine + 2-Oxoglutarate <=> 3-Methyl-2-oxobutanoic acid + L-Glutamate (R01214, EC 2.6.1.42). Catalysed by branched-chain amino acid aminotransferase: HU734_011600.
6) New starting compound: 2-Oxobutanoate <=> (S)-2-Aceto-2-hydroxybutanoate. Pyruvate + 2-Oxobutanoate <=> (S)-2-Aceto-2-hydroxybutanoate + CO2 (R08648, EC 2.2.1.6). Catalysed by acetolactate synthase I/II/III large subunit: HU734_006215, HU734_019410, HU734_022240; acetolactate synthase I/III small subunit: ilvN.
7) (S)-2-Aceto-2-hydroxybutanoate <=> (R)-3-Hydroxy-3-methyl-2-oxopentanoate (R05069, EC 1.1.1.86). Catalysed by ketol-acid reductoisomerase: ilvC.
8) (R)-3-Hydroxy-3-methyl-2-oxopentanoate => (R)-2,3-Dihydroxy-3-methylpentanoate. (R)-2,3-Dihydroxy-3-methylpentanoate + NADP+ <=> (R)-3-Hydroxy-3-methyl-2-oxopentanoate + NADPH + H+ (R05068, EC 1.1.1.86). Catalysed by ketol-acid reductoisomerase: ilvC.
9) (R)-2,3-Dihydroxy-3-methylpentanoate <=> (S)-3-Methyl-2-oxopentanoic acid. (R)-2,3-Dihydroxy-3-methylpentanoate <=> (S)-3-Methyl-2-oxopentanoic acid + H2O (R05070, EC 4.2.1.9). Catalysed by dihydroxy-acid dehydratase: ilvD.
10) (S)-3-Methyl-2-oxopentanoic acid <=> L-Isoleucine. L-Isoleucine + 2-Oxoglutarate <=> (S)-3-Methyl-2-oxopentanoic acid + L-Glutamate (R02199, EC 2.6.1.42). Catalysed by branched-chain amino acid aminotransferase: HU734_011600.

Cobalamin biosynthesis, cobyrinate a,c-diamide => cobalamin (module M00122, complete in this genome)
1) Cob(II)yrinate a,c diamide <=> Adenosyl cobyrinate a,c diamide. 2 ATP + 2 Cob(II)yrinate a,c diamide + [Reduced NADPH---hemoprotein reductase] <=> 2 Triphosphate + 2 Adenosyl cobyrinate a,c diamide + [Oxidized NADPH---hemoprotein reductase] (R12184, EC 2.5.1.17). Catalysed by cob(I)alamin adenosyltransferase: HU734_005790; cob(I)alamin adenosyltransferase: cobO (HU734_007110).
2) Adenosyl cobyrinate a,c diamide <=> Adenosyl cobyrinate hexaamide. Adenosyl cobyrinate a,c diamide + 4 L-Glutamine + 4 ATP + 4 H2O <=> Adenosyl cobyrinate hexaamide + 4 L-Glutamate + 4 Orthophosphate + 4 ADP (R05225, EC 6.3.5.10). Catalysed by adenosylcobyric acid synthase: HU734_007135.
3) Adenosyl cobyrinate hexaamide <=> Adenosyl cobinamide. ATP + Adenosyl cobyrinate hexaamide + (R)-1-Aminopropan-2-ol <=> ADP + Orthophosphate + Adenosyl cobinamide (R07302, EC 6.3.1.10). Catalysed by cobalamin biosynthesis protein CobC: cobD (HU734_007130); adenosylcobinamide-phosphate synthase: cbiB (HU734_007125).
4) Adenosyl cobinamide <=> Adenosyl cobinamide phosphate. Adenosyl cobinamide + ATP <=> Adenosyl cobinamide phosphate + ADP (R05221, EC 2.7.1.156). Catalysed by adenosylcobinamide kinase / adenosylcobinamide-phosphate guanylyltransferase: cobU (HU734_007140). Alternatively: Adenosyl cobinamide + GTP <=> Adenosyl cobinamide phosphate + GDP (R06558, EC 2.7.1.156). Catalysed by adenosylcobinamide kinase / adenosylcobinamide-phosphate guanylyltransferase: cobU.
* Alternative to steps 3-4: Adenosyl cobyrinate hexaamide <=> Adenosyl cobinamide phosphate. Adenosyl cobyrinate hexaamide + D-1-Aminopropan-2-ol O-phosphate + ATP <=> Adenosyl cobinamide phosphate + ADP + Orthophosphate (R06529, EC 6.3.1.10). Catalysed by cobalamin biosynthesis protein CobC: cobD; adenosylcobinamide-phosphate synthase: cbiB.
5) Adenosyl cobinamide phosphate <=> Adenosine-GDP-cobinamide. Adenosyl cobinamide phosphate + GTP <=> Adenosine-GDP-cobinamide + Diphosphate (R05222, EC 2.7.7.62). Catalysed by adenosylcobinamide kinase / adenosylcobinamide-phosphate guanylyltransferase: cobU.
6) New starting compound: Dimethylbenzimidazole <=> N1-(5-Phospho-alpha-D-ribosyl)-5,6-dimethylbenzimidazole. Nicotinate D-ribonucleotide + Dimethylbenzimidazole <=> Nicotinate + N1-(5-Phospho-alpha-D-ribosyl)-5,6-dimethylbenzimidazole + H+ (R04148, EC 2.4.2.21). Catalysed by nicotinate-nucleotide--dimethylbenzimidazole phosphoribosyltransferase: cobT (HU734_007145).
7) N1-(5-Phospho-alpha-D-ribosyl)-5,6-dimethylbenzimidazole <=> alpha-Ribazole. N1-(5-Phospho-alpha-D-ribosyl)-5,6-dimethylbenzimidazole + H2O <=> alpha-Ribazole + Orthophosphate (R04594, EC 3.1.3.73). Catalysed by alpha-ribazole phosphatase: HU734_007150.
8) Adenosine-GDP-cobinamide + alpha-Ribazole <=> Cobamide coenzyme. Cobamide coenzyme + GMP <=> Adenosine-GDP-cobinamide + alpha-Ribazole (R05223, EC 2.7.8.26). Catalysed by adenosylcobinamide-GDP ribazoletransferase: HU734_007155.

Leucine degradation, leucine => acetoacetate + acetyl-CoA (module M00036, complete in this genome)
1) L-Leucine <=> 4-Methyl-2-oxopentanoate. L-Leucine + 2-Oxoglutarate <=> 4-Methyl-2-oxopentanoate + L-Glutamate (R01090, EC 2.6.1.42). Catalysed by branched-chain amino acid aminotransferase: HU734_011600.
2) 4-Methyl-2-oxopentanoate + Enzyme N6-(lipoyl)lysine => [Dihydrolipoyllysine-residue (2-methylpropanoyl)transferase] S-(3-methylbutanoyl)dihydrolipoyllysine. 4-Methyl-2-oxopentanoate + Thiamin diphosphate <=> 3-Methyl-1-hydroxybutyl-ThPP + CO2 (R07601, EC 1.2.4.4). Catalysed by 2-oxoisovalerate dehydrogenase E1 component subunit alpha: HU734_008350; 2-oxoisovalerate dehydrogenase E1 component subunit beta: HU734_008345. Then: 3-Methyl-1-hydroxybutyl-ThPP + Enzyme N6-(lipoyl)lysine <=> [Dihydrolipoyllysine-residue (2-methylpropanoyl)transferase] S-(3-methylbutanoyl)dihydrolipoyllysine + Thiamin diphosphate (R07602, EC 1.2.4.4). Catalysed by 2-oxoisovalerate dehydrogenase E1 component subunit alpha: HU734_008350; 2-oxoisovalerate dehydrogenase E1 component subunit beta: HU734_008345.
3) [Dihydrolipoyllysine-residue (2-methylpropanoyl)transferase] S-(3-methylbutanoyl)dihydrolipoyllysine <=> 3-Methylbutanoyl-CoA + Enzyme N6-(dihydrolipoyl)lysine. 3-Methylbutanoyl-CoA + Enzyme N6-(dihydrolipoyl)lysine <=> CoA + [Dihydrolipoyllysine-residue (2-methylpropanoyl)transferase] S-(3-methylbutanoyl)dihydrolipoyllysine (R04097, EC 2.3.1.168). Catalysed by 2-oxoisovalerate dehydrogenase E2 component (dihydrolipoyl transacylase): HU734_008340.
4) Enzyme N6-(dihydrolipoyl)lysine <=> Enzyme N6-(lipoyl)lysine. Reaction R07618 (lpdA), as in step 6 of module M00009.
5) From the product of step 3: 3-Methylbutanoyl-CoA <=> 3-Methylcrotonyl-CoA. 3-Methylbutanoyl-CoA + FAD <=> 3-Methylcrotonyl-CoA + FADH2 (R04095, EC 1.3.8.4, 1.3.8.7). Catalysed by acyl-CoA dehydrogenase: HU734_004490, HU734_012900, HU734_013890, HU734_015275; isovaleryl-CoA dehydrogenase: HU734_016690.
